L-phenylalanine degradation II (anaerobic) in an organism or community that the file does not name
Subsystem of azospira_genomic (mishakula-group/community_sampling), a genome-scale metabolic model of an organism or community that the file does not name. It holds 12 reactions and 6 genes.
The model file names no subsystems; reactions are grouped by the subsystem or pathway that their identifiers have in BiGG, VMH, KEGG or MetaCyc, so a group may be only a fragment of its pathway.

1. Phenylacetaldehyde:NAD+ oxidoreductase, EC 1.2.1.5
   H2O0 [oryzae_c] + NAD0 [oryzae_c] + alpha-Tolualdehyde0 [oryzae_c] + 0.01 oryzae_ALDD19xr_oryzae_c upper bound [fraction_reaction] <-> H+0 [oryzae_c] + NADH0 [oryzae_c] + PACT0 [oryzae_c] + 0.01 oryzae_ALDD19xr_oryzae_c lower bound [fraction_reaction]
   Genes: oryzae_NC_016616_1_104461_103052 or oryzae_NC_016616_1_1524762_1526264 or oryzae_NC_016616_1_445448_444015
   KEGG R02536; MetaNetX MNXR95743

2. L-Aspartate:2-oxoglutarate aminotransferase, EC 2.6.1.1, 2.6.1.57, 2.6.1.27
   2-Oxoglutarate0 [oryzae_c] + L-Aspartate0 [oryzae_c] + 0.01 oryzae_ASPATh_oryzae_c upper bound [fraction_reaction] <-> L-Glutamate0 [oryzae_c] + Oxaloacetate0 [oryzae_c] + 0.01 oryzae_ASPATh_oryzae_c lower bound [fraction_reaction]
   Genes: oryzae_NC_016616_1_2006561_2005374 or oryzae_NC_016616_1_2593136_2591949
   KEGG R00355; MetaNetX MNXR96079

3. L-Tryptophan:2-oxoglutarate aminotransferase, EC 2.6.1.1, 2.6.1.57, 2.6.1.27
   2-Oxoglutarate0 [oryzae_c] + L-Tryptophan0 [oryzae_c] + 0.01 oryzae_TRPTA_oryzae_c upper bound [fraction_reaction] <-> L-Glutamate0 [oryzae_c] + Indolepyruvate0 [oryzae_c] + 0.01 oryzae_TRPTA_oryzae_c lower bound [fraction_reaction]
   Genes: oryzae_NC_016616_1_2006561_2005374 or oryzae_NC_016616_1_2593136_2591949
   KEGG R00684; MetaNetX MNXR104947

4. L-Phenylalanine:2-oxoglutarate aminotransferase, EC 2.6.1.57
   2-Oxoglutarate0 [oryzae_c] + L-Phenylalanine0 [oryzae_c] + 0.01 oryzae_rxn00493_oryzae_c0_oryzae_c upper bound [fraction_reaction] <-> L-Glutamate0 [oryzae_c] + Phenylpyruvate0 [oryzae_c] + 0.01 oryzae_rxn00493_oryzae_c0_oryzae_c lower bound [fraction_reaction]
   Genes: oryzae_NC_016616_1_2006561_2005374 or oryzae_NC_016616_1_2593136_2591949
   MetaNetX MNXR102631

5. L-tyrosine:2-oxoglutarate aminotransferase, EC 2.6.1.57
   2-Oxoglutarate0 [oryzae_c] + L-Tyrosine0 [oryzae_c] + 0.01 oryzae_TYRTA_oryzae_c upper bound [fraction_reaction] <-> L-Glutamate0 [oryzae_c] + p-hydroxyphenylpyruvate0 [oryzae_c] + 0.01 oryzae_TYRTA_oryzae_c lower bound [fraction_reaction]
   Genes: oryzae_NC_016616_1_2006561_2005374 or oryzae_NC_016616_1_2593136_2591949
   KEGG R00734; MetaNetX MNXR105000

6. L-Cysteine:2-oxoglutarate aminotransferase, EC 2.6.1.1, 2.6.1.57, 2.6.1.27
   2-Oxoglutarate0 [oryzae_c] + L-Cysteine0 [oryzae_c] + 0.01 oryzae_CYSAT_oryzae_c upper bound [fraction_reaction] <-> L-Glutamate0 [oryzae_c] + Mercaptopyruvate0 [oryzae_c] + 0.01 oryzae_CYSAT_oryzae_c lower bound [fraction_reaction]
   Genes: oryzae_NC_016616_1_2006561_2005374 or oryzae_NC_016616_1_2593136_2591949
   KEGG R00895, R00896; MetaNetX MNXR96990

7. L-cysteate:2-oxoglutarate aminotransferase, EC 2.6.1.1, 2.6.1.57, 2.6.1.27
   2-Oxoglutarate0 [oryzae_c] + L-Cysteate0 [oryzae_c] + 0.01 oryzae_AATC_oryzae_c upper bound [fraction_reaction] <-> L-Glutamate0 [oryzae_c] + 3-Sulfopyruvate0 [oryzae_c] + 0.01 oryzae_AATC_oryzae_c lower bound [fraction_reaction]
   Genes: oryzae_NC_016616_1_2006561_2005374 or oryzae_NC_016616_1_2593136_2591949
   KEGG R02433; MetaNetX MNXR95161

8. 3-sulfino-L-alanine:2-oxoglutarate aminotransferase, EC 2.6.1.1, 2.6.1.57, 2.6.1.27
   2-Oxoglutarate0 [oryzae_c] + 3-Sulfinoalanine0 [oryzae_c] + 0.01 oryzae_rxn01906_oryzae_c0_oryzae_c upper bound [fraction_reaction] <-> L-Glutamate0 [oryzae_c] + 3-Sulfinopyruvate0 [oryzae_c] + 0.01 oryzae_rxn01906_oryzae_c0_oryzae_c lower bound [fraction_reaction]
   Genes: oryzae_NC_016616_1_2006561_2005374 or oryzae_NC_016616_1_2593136_2591949
   KEGG R02619; MetaNetX MNXR107620

9. 5-Hydroxy-L-tryptophan:2-oxoglutarate aminotransferase, EC 2.6.1.1, 2.6.1.57, 2.6.1.27
   2-Oxoglutarate0 [oryzae_c] + 5-Hydroxy-L-tryptophan0 [oryzae_c] + 0.01 oryzae_rxn01947_oryzae_c0_oryzae_c upper bound [fraction_reaction] <-> L-Glutamate0 [oryzae_c] + 5-Hydroxyindolepyruvate0 [oryzae_c] + 0.01 oryzae_rxn01947_oryzae_c0_oryzae_c lower bound [fraction_reaction]
   Genes: oryzae_NC_016616_1_2006561_2005374 or oryzae_NC_016616_1_2593136_2591949
   MetaNetX MNXR107675

10. R07396, EC 2.6.1.57
   L-Glutamate0 [oryzae_c] + 4-methylthio 2-oxobutyrate0 [oryzae_c] + 0.01 oryzae_ARAT_oryzae_c upper bound [fraction_reaction] <-> 2-Oxoglutarate0 [oryzae_c] + L-Methionine0 [oryzae_c] + 0.01 oryzae_ARAT_oryzae_c lower bound [fraction_reaction]
   Genes: oryzae_NC_016616_1_2006561_2005374 or oryzae_NC_016616_1_2593136_2591949
   KEGG R07396; MetaNetX MNXR95923

11. L-erythro-4-hydroxyglutamate:2-oxoglutarate aminotransferase, EC 2.6.1.1, 2.6.1.57, 2.6.1.27
   2-Oxoglutarate0 [oryzae_c] + L-erythro-4-Hydroxyglutamate0 [oryzae_c] + 0.01 oryzae_rxn15507_oryzae_c0_oryzae_c upper bound [fraction_reaction] <-> L-Glutamate0 [oryzae_c] + D-4-Hydroxy-2-oxoglutarate0 [oryzae_c] + 0.01 oryzae_rxn15507_oryzae_c0_oryzae_c lower bound [fraction_reaction]
   Genes: oryzae_NC_016616_1_2006561_2005374 or oryzae_NC_016616_1_2593136_2591949

12. L-arogenate:2-oxoglutarate aminotransferase, EC 2.6.1.57
   Oxaloacetate0 [oryzae_c] + Pretyrosine0 [oryzae_c] + 0.01 oryzae_rxn01270_oryzae_c0_oryzae_c upper bound [fraction_reaction] <-> L-Aspartate0 [oryzae_c] + Prephenate0 [oryzae_c] + 0.01 oryzae_rxn01270_oryzae_c0_oryzae_c lower bound [fraction_reaction]
   Genes: oryzae_NC_016616_1_133158_134297 or oryzae_NC_016616_1_2006561_2005374 or oryzae_NC_016616_1_2593136_2591949
   KEGG R01731; MetaNetX MNXR107146